AGORA2 Escherichia coli 83972: Glycolysis/gluconeogenesis
Organism: Escherichia coli 83972
38 reactions and 71 genes.

reaction | equation | compartment | EC | gene rule | PMID
6PHBG: 6-phospho-beta-glucosidase | H2O + Salicin 6-phosphate → 2-(Hydroxymethyl)phenol + D-Glucose 6-phosphate | cytosol | 3.2.1.86 | WP_000012598.1 or HMPREF0358_RS08375 or WP_000643258.1 or WP_000078752.1 or HMPREF0358_RS01640 or HMPREF0358_RS20930 or WP_001350137.1 | -
G6PI: alpha-D-Glucose 6-phosphate ketol-isomerase | D-Glucose 6-phosphate ⇌ beta-D-glucose 6-phosphate | cytosol | 5.3.1.9 | WP_000789981.1 or HMPREF0358_RS14730 | -
G6PI3: beta-D-Glucose 6-phosphate ketol-isomerase | beta-D-glucose 6-phosphate ⇌ D-Fructose 6-phosphate | cytosol | 5.3.1.9 | WP_000789981.1 or HMPREF0358_RS14730 | -
PFK: Phosphofructokinase | ATP + D-Fructose 6-phosphate → ADP + D-Fructose 1,6-bisphosphate + H+ | cytosol | 2.7.1.11 | 525281.3.3376_22.peg or 525281.3.778_23.peg | -
FBA: Fructose-Bisphosphate Aldolase | D-Fructose 1,6-bisphosphate ⇌ Dihydroxyacetone phosphate + Glyceraldehyde 3-phosphate | cytosol | 4.1.2.13 | 525281.3.2929_5.peg or 525281.3.3896_4.peg or 525281.3.4662_5.peg | -
TPI: Triose-Phosphate Isomerase | Dihydroxyacetone phosphate ⇌ Glyceraldehyde 3-phosphate | cytosol | 5.3.1.1 | 525281.3.3371_45.peg | -
GAPD: Glyceraldehyde-3-Phosphate Dehydrogenase | Glyceraldehyde 3-phosphate + NAD+ + phosphate ⇌ 3-Phospho-D-glyceroyl phosphate + H+ + NADH | cytosol | 1.2.1.12, 1.2.1.59 | 525281.3.52_11.peg | -
ACYP: Acylphosphatase | 3-Phospho-D-glyceroyl phosphate + H2O → 3-Phospho-D-glycerate + H+ + phosphate | cytosol | 3.6.1.7 | HMPREF0358_RS0124475 | -
PGK: Phosphoglycerate Kinase | 3-Phospho-D-glycerate + ATP ⇌ 3-Phospho-D-glyceroyl phosphate + ADP | cytosol | 2.7.2.3 | 525281.3.4663_30.peg | -
DPGM: Diphosphoglyceromutase | 3-Phospho-D-glyceroyl phosphate ⇌ 2,3-bisphosphonato-D-glycerate(5-) + H+ | cytosol | 5.4.2.4 | HMPREF0358_RS05420 | -
PGM: Phosphoglycerate Mutase | D-Glycerate 2-phosphate ⇌ 3-Phospho-D-glycerate | cytosol | 5.4.2.1, 5.4.2.11, 5.4.2.12 | 525281.3.1280_33.peg or 525281.3.2202_33.peg | -
FBP: Fructose-Bisphosphatase | D-Fructose 1,6-bisphosphate + H2O → D-Fructose 6-phosphate + phosphate | cytosol | 3.1.3.11 | 525281.3.1633_8.peg or 525281.3.3365_10.peg or 525281.3.4673_10.peg or 525281.3.4674_10.peg | -
PGI: Glucose-6-Phosphate Isomerase | D-Glucose 6-phosphate ⇌ D-Fructose 6-phosphate | cytosol | 5.3.1.9 | 525281.3.1875_27.peg | -
PGMT2: phosphoglucomutase | beta D-Glucose 1-phosphate ⇌ beta-D-glucose 6-phosphate | cytosol | 5.4.2.2 | (HMPREF0358_RS20215 or WP_000775772.1) or (WP_000775772.1 or HMPREF0358_RS20215) | -
PGMT: Phosphoglucomutase | D-Glucose 1-phosphate ⇌ D-Glucose 6-phosphate | cytosol | 5.4.2.2, 5.4.2.5, 5.4.2.8 | HMPREF0358_RS12945 or (WP_000775772.1 or HMPREF0358_RS20215) | -
6PHBG2: Salicin 6 phosphate glucohydrolase | H2O + Salicin 6-phosphate → 2-(Hydroxymethyl)phenol + beta-D-glucose 6-phosphate | cytosol | 3.2.1.86 | (WP_000012598.1 or HMPREF0358_RS08375 or WP_000643258.1 or WP_000078752.1 or HMPREF0358_RS01640 or HMPREF0358_RS20930 or WP_001350137.1) or (HMPREF0358_RS01640 or WP_001350137.1 or HMPREF0358_RS20930 or WP_000012598.1 or HMPREF0358_RS08375 or WP_000643258.1 or WP_000078752.1) | -
AB6PGH: Arbutin 6-phosphate glucohydrolase | Arbutin 6-phosphate + H2O → D-Glucose 6-phosphate + Hydroquinone | cytosol | 3.2.1.86 | HMPREF0358_RS08375 or WP_000012598.1 or WP_000078752.1 or WP_000643258.1 or HMPREF0358_RS01640 or HMPREF0358_RS20930 or WP_001350137.1 | -
AB6PGH2: Arbutin 6-phosphate glucohydrolase | Arbutin 6-phosphate + H2O → beta-D-glucose 6-phosphate + Hydroquinone | cytosol | 3.2.1.86 | (HMPREF0358_RS01640 or WP_001350137.1 or HMPREF0358_RS20930 or HMPREF0358_RS08375 or WP_000012598.1 or WP_000078752.1 or WP_000643258.1) or (WP_001350137.1 or HMPREF0358_RS20930 or HMPREF0358_RS01640 or WP_000643258.1 or WP_000078752.1 or WP_000012598.1 or HMPREF0358_RS08375) | -
AHPPM: alpha-D-Hexose 1-phosphate 1,6-phosphomutase | alpha-D-Hexose 1-phosphate ⇌ alpha-D-Hexose 6-phosphate | cytosol | - | HMPREF0358_RS20215 or WP_000775772.1 | -
ALCD2x: alcohol dehydrogenase (ethanol) | Ethanol + NAD+ ⇌ Acetaldehyde + H+ + NADH | cytosol | 1.1.1.1, 1.1.1.71 | (WP_000234746.1 or HMPREF0358_RS16055 or HMPREF0358_RS07495 or HMPREF0358_RS20730 or WP_000737369.1 or HMPREF0358_RS19845 or WP_001528388.1 or HMPREF0358_RS12885 or HMPREF0358_RS11445 or HMPREF0358_RS09240) or (WP_001528388.1 or HMPREF0358_RS09240 or HMPREF0358_RS12885 or HMPREF0358_RS11445 or HMPREF0358_RS07495 or HMPREF0358_RS16055 or WP_000234746.1 or HMPREF0358_RS19845 or HMPREF0358_RS20730 or WP_000737369.1) | -
ALDD2x: Aldehyde Dehydrogenase (Acetaldehyde, NAD) | Acetaldehyde + H2O + NAD+ → Acetate + 2 H+ + NADH | cytosol | 1.2.1.3, 1.2.1.5 | WP_000183973.1 or WP_001075707.1 or WP_000115965.1 or WP_000153502.1 | -
ACS: Acetyl Coenzyme A Synthetase | Acetate + ATP + CoA → Acetyl-CoA + AMP + Diphosphate | cytosol | 6.2.1.1 | HMPREF0358_RS15035 or WP_000078223.1 | -
PDHbr: pyruvate dehydrogenase (dihydrolipoamide) reversible | S-Acetyldihydrolipoamide + CoA ⇌ Acetyl-CoA + dihydrolipoamide | cytosol | 2.3.1.12 | HMPREF0358_RS18100 | -
PDHc: pyruvate dehydrogenase (dihydrolipoamide dehydrogenase) | dihydrolipoamide + NAD+ → H+ + lipoamide + NADH | cytosol | 1.8.1.4 | HMPREF0358_RS18105 or HMPREF0358_RS14920 or HMPREF0358_RS18105 or HMPREF0358_RS11320 | -
ALDD8x: aldehyde dehydrogenase D glyceraldehyde NAD | D-Glyceraldehyde + H2O + NAD+ → D-glycerate + 2 H+ + NADH | cytosol | - | WP_000153502.1 or WP_000115965.1 or WP_001075707.1 or WP_000183973.1 | -
BGLA1: 6-phospho-beta-glucosidase | 6-Phospho-beta-D-glucosyl-(1,4)-D-glucose + H2O → D-Glucose 6-phosphate + D-glucose | cytosol | 3.2.1.86 | (WP_000078752.1 or WP_000643258.1 or HMPREF0358_RS08375 or WP_000012598.1 or HMPREF0358_RS20930 or WP_001350137.1 or HMPREF0358_RS01640) or (WP_000078752.1 or WP_000643258.1 or HMPREF0358_RS08375 or WP_000012598.1 or WP_001350137.1 or HMPREF0358_RS20930 or HMPREF0358_RS01640) | -
GALM1r: aldose 1-epimerase (glucose), reversible | beta D-glucose ⇌ D-glucose | cytosol | 5.1.3.3 | (HMPREF0358_RS13205 or HMPREF0358_RS07510) or HMPREF0358_RS13220 | -
HEX1: Hexokinase (D-Glucose:ATP) | ATP + D-glucose → ADP + D-Glucose 6-phosphate + H+ | cytosol | 2.7.1.1, 2.7.1.2 | WP_000170355.1 or HMPREF0358_RS03870 | -
ENO: Enolase | D-Glycerate 2-phosphate ⇌ H2O + Phosphoenolpyruvate | cytosol | 4.2.1.11 | 525281.3.4513_3.peg | -
PYK: Pyruvate Kinase | ADP + H+ + Phosphoenolpyruvate → ATP + Pyruvate | cytosol | 2.7.1.40 | 525281.3.641_36.peg or 525281.3.828_36.peg | -
LDH_L: L-Lactate Dehydrogenase | L-lactate + NAD+ ⇌ H+ + NADH + Pyruvate | cytosol | 1.1.1.27 | (HMPREF0358_RS16185 or HMPREF0358_RS09170) or (HMPREF0358_RS16185 or HMPREF0358_RS09170) | -
PPS: phosphoenolpyruvate synthase | ATP + H2O + Pyruvate → AMP + 2 H+ + Phosphoenolpyruvate + phosphate | cytosol | 2.7.9.2 | WP_000069372.1 or HMPREF0358_RS21875 | -
FRUK: fructose-1-phosphate kinase | ATP + D-Fructose 1-phosphate → ADP + D-Fructose 1,6-bisphosphate + H+ | cytosol | 2.7.1.56 | ((WP_000091263.1 or HMPREF0358_RS04875) and unknown gene) or (WP_000053414.1 or HMPREF0358_RS13210) | -
G1PPi: Glucose-1-phosphatase, irreversible | D-Glucose 1-phosphate + H2O → D-glucose + phosphate | cytosol | - | HMPREF0358_RS14330 | -
GLGC: glucose-1-phosphate adenylyltransferase | ATP + D-Glucose 1-phosphate + H+ → ADP alpha-D-glucoside(2-) + Diphosphate | cytosol | 2.7.7.27 | (WP_000253975.1 or HMPREF0358_RS10060) and unknown gene | -
HEXb: ATPD-glucose 6-phosphotransferase | ATP + beta D-glucose → ADP + beta-D-glucose 6-phosphate + H+ | cytosol | 2.7.1.1 | HMPREF0358_RS03870 or WP_000170355.1 | -
PEHL: 3-Phospho-D-erythronate hydro-lyase | 3-Phospho-D-erythronate ⇌ H2O + Phosphoenol-4-deoxy-3-tetrulosonate | cytosol | - | HMPREF0358_RS04420 or WP_001255606.1 | -
PFK_2: Phosphofructokinase | ATP + D-Tagatose 6-phosphate → ADP + H+ + D-Tagatose 1,6-biphosphate | cytosol | 2.7.1.11 | ((WP_000091263.1 or HMPREF0358_RS04875) and unknown gene) or HMPREF0358_RS07670 or (WP_000053414.1 or HMPREF0358_RS13210) | -

Genes: WP_000012598.1, HMPREF0358_RS08375, WP_000643258.1, WP_000078752.1, HMPREF0358_RS01640, HMPREF0358_RS20930, WP_001350137.1, HMPREF0358_RS15035, WP_000078223.1, HMPREF0358_RS0124475, HMPREF0358_RS20215, WP_000775772.1, WP_000234746.1, HMPREF0358_RS16055, HMPREF0358_RS07495, HMPREF0358_RS20730, WP_000737369.1, HMPREF0358_RS19845, WP_001528388.1, HMPREF0358_RS12885, HMPREF0358_RS11445, HMPREF0358_RS09240, WP_000183973.1, WP_001075707.1, WP_000115965.1, WP_000153502.1, HMPREF0358_RS05420, 525281.3.4513_3.peg, 525281.3.2929_5.peg, 525281.3.3896_4.peg, 525281.3.4662_5.peg, 525281.3.1633_8.peg, 525281.3.3365_10.peg, 525281.3.4673_10.peg, 525281.3.4674_10.peg, WP_000091263.1, HMPREF0358_RS04875, WP_000053414.1, HMPREF0358_RS13210, HMPREF0358_RS14330, WP_000789981.1, HMPREF0358_RS14730, HMPREF0358_RS13205, HMPREF0358_RS07510, HMPREF0358_RS13220, 525281.3.52_11.peg, WP_000253975.1, HMPREF0358_RS10060, WP_000170355.1, HMPREF0358_RS03870, HMPREF0358_RS16185, HMPREF0358_RS09170, HMPREF0358_RS18100, HMPREF0358_RS18105, HMPREF0358_RS14920, HMPREF0358_RS11320, HMPREF0358_RS04420, WP_001255606.1, 525281.3.3376_22.peg, 525281.3.778_23.peg, HMPREF0358_RS07670, 525281.3.1875_27.peg, 525281.3.4663_30.peg, 525281.3.1280_33.peg, 525281.3.2202_33.peg, HMPREF0358_RS12945, WP_000069372.1, HMPREF0358_RS21875, 525281.3.641_36.peg, 525281.3.828_36.peg, 525281.3.3371_45.peg